E3M09 (sirno/niche_expansion_data): Nucleotides and nucleic acids
Organism: an organism or community that the file does not name
3 reactions and 1 gene.
The model file names no subsystems; reactions are grouped by the subsystem or pathway that their identifiers have in BiGG, VMH, KEGG or MetaCyc, so a group may be only a fragment of its pathway.

reaction | equation | compartment | EC | gene rule | PMID
Deoxycytidine kinase | ATP + Deoxycytidine → ADP + DCMP + H+ | cytosol | 2.7.1.145, 2.7.1.213, 2.7.1.74 | - | -
Deoxyinosine kinase | ATP + Deoxyinosine → ADP + DIMP | cytosol | - | SEED_fig_6666666_304732_peg_3206 | -
Uricase | 2 H2O + O2 + Urate → Allantoin + CO2 + Hydrogen peroxide | cytosol | 1.7.3.3 | - | -